A KEGG organism pathway
Organism: Synechocystis sp. PCC 6803 PCC-N (Prokaryotes > Bacteria > Cyanobacteriota > Synechocystis)
The steps and any description are KEGG's general ones. This genome's genes are matched to them by orthology.

## Reaction sequence 1
1. L-Aspartate => 4-Phospho-L-aspartate. ATP + L-Aspartate <=> ADP + 4-Phospho-L-aspartate (R00480, EC 2.7.2.4). Catalysed by aspartate kinase: lysC (SYNPCCN_2970).
2. 4-Phospho-L-aspartate => L-Aspartate 4-semialdehyde. L-Aspartate 4-semialdehyde + Orthophosphate + NADP+ <=> 4-Phospho-L-aspartate + NADPH + H+ (R02291, EC 1.2.1.11). Catalysed by aspartate-semialdehyde dehydrogenase: asd (SYNPCCN_2904).
3. L-Aspartate 4-semialdehyde => (2S,4S)-4-Hydroxy-2,3,4,5-tetrahydrodipicolinate. L-Aspartate 4-semialdehyde + Pyruvate <=> (2S,4S)-4-Hydroxy-2,3,4,5-tetrahydrodipicolinate + H2O (R10147, EC 4.3.3.7). Catalysed by 4-hydroxy-tetrahydrodipicolinate synthase: dapA (SYNPCCN_2905).
4. (2S,4S)-4-Hydroxy-2,3,4,5-tetrahydrodipicolinate => 2,3,4,5-Tetrahydrodipicolinate. 2,3,4,5-Tetrahydrodipicolinate + NAD+ + H2O <=> (2S,4S)-4-Hydroxy-2,3,4,5-tetrahydrodipicolinate + NADH + H+ (R04198, EC 1.17.1.8). Catalysed by 4-hydroxy-tetrahydrodipicolinate reductase: dapB (SYNPCCN_0066). Alternatively: 2,3,4,5-Tetrahydrodipicolinate + NADP+ + H2O <=> (2S,4S)-4-Hydroxy-2,3,4,5-tetrahydrodipicolinate + NADPH + H+ (R04199, EC 1.17.1.8). Catalysed by 4-hydroxy-tetrahydrodipicolinate reductase: dapB.
5. 2,3,4,5-Tetrahydrodipicolinate <=> LL-2,6-Diaminoheptanedioate. LL-2,6-Diaminoheptanedioate + 2-Oxoglutarate <=> 2,3,4,5-Tetrahydrodipicolinate + L-Glutamate + H2O (R07613, EC 2.6.1.83). Catalysed by LL-diaminopimelate aminotransferase: aspC (SYNPCCN_2238), sll0480 (SYNPCCN_2619).
6. LL-2,6-Diaminoheptanedioate <=> meso-2,6-Diaminoheptanedioate (R02735, EC 5.1.1.7). Catalysed by diaminopimelate epimerase: dapF (SYNPCCN_3077).
7. meso-2,6-Diaminoheptanedioate => L-Lysine. meso-2,6-Diaminoheptanedioate <=> L-Lysine + CO2 (R00451, EC 4.1.1.20). Catalysed by diaminopimelate decarboxylase: lysA (SYNPCCN_2866).

## Further reactions
  N-Succinyl-2-L-amino-6-oxoheptanedioate <=> N-Succinyl-LL-2,6-diaminoheptanedioate. N-Succinyl-LL-2,6-diaminoheptanedioate + 2-Oxoglutarate <=> N-Succinyl-2-L-amino-6-oxoheptanedioate + L-Glutamate (R04475, EC 2.6.1.17). Catalysed by acetylornithine/N-succinyldiaminopimelate aminotransferase: argD (SYNPCCN_0584).
  meso-2,6-Diaminoheptanedioate => UDP-N-acetylmuramoyl-L-alanyl-gamma-D-glutamyl-meso-2,6-diaminopimelate. ATP + UDP-N-acetylmuramoyl-L-alanyl-D-glutamate + meso-2,6-Diaminoheptanedioate <=> ADP + Orthophosphate + UDP-N-acetylmuramoyl-L-alanyl-gamma-D-glutamyl-meso-2,6-diaminopimelate (R02788, EC 6.3.2.13). Catalysed by UDP-N-acetylmuramoyl-L-alanyl-D-glutamate--2,6-diaminopimelate ligase: murE (SYNPCCN_2850).
  UDP-N-acetylmuramoyl-L-alanyl-gamma-D-glutamyl-meso-2,6-diaminopimelate => UDP-N-acetylmuramoyl-L-alanyl-D-glutamyl-6-carboxy-L-lysyl-D-alanyl-D-alanine. ATP + UDP-N-acetylmuramoyl-L-alanyl-gamma-D-glutamyl-meso-2,6-diaminopimelate + D-Alanyl-D-alanine <=> ADP + Orthophosphate + UDP-N-acetylmuramoyl-L-alanyl-D-glutamyl-6-carboxy-L-lysyl-D-alanyl-D-alanine (R04617, EC 6.3.2.10). Catalysed by UDP-N-acetylmuramoyl-tripeptide--D-alanyl-D-alanine ligase: murF (SYNPCCN_1595).
  L-Homoserine <=> L-Aspartate 4-semialdehyde. L-Homoserine + NAD+ <=> L-Aspartate 4-semialdehyde + NADH + H+ (R01773, EC 1.1.1.3). Catalysed by homoserine dehydrogenase: thrA (SYNPCCN_2360).
  L-Homoserine <=> L-Aspartate 4-semialdehyde. L-Homoserine + NADP+ <=> L-Aspartate 4-semialdehyde + NADPH + H+ (R01775, EC 1.1.1.3). Catalysed by homoserine dehydrogenase: thrA.

Name of this pathway: Lysine biosynthesis - Synechocystis sp. PCC 6803 PCC-N
KEGG pathway sys00300
Class: Metabolism > Amino acid metabolism

## Modules complete in this genome
  Lysine biosynthesis, DAP aminotransferase pathway, aspartate => lysine (M00527)
